AGORA2 Salmonella enterica subsp enterica serovar Enteritidis str 2010K 2599: Arginine and proline metabolism
Organism: Salmonella enterica subsp enterica serovar Enteritidis str 2010K 2599
33 reactions and 32 genes.

reaction | equation | compartment | EC | gene rule | PMID
5-deoxyadenosine nuclosidase | 5-Deoxyadenosine + H2O => 5-deoxyribose + Adenine | cytosol | - | - | -
acetylornithine transaminase | N(2)-acetyl-L-ornithine + 2-Oxoglutarate <=> 2-acetamido-5-oxopentanoate + L-glutamate | cytosol | 2.6.1.11 | 1182758.3.3734_7.peg | -
glutamate 5-kinase | ATP + L-glutamate => ADP + L-Glutamate 5-phosphate | cytosol | 2.7.2.11 | 1182758.3.1621.peg | -
Glutamate-5-semialdehyde dehydrogenase, reversible | L-Glutamate 5-phosphate + H+ + NADPH <=> L-Glutamate 5-semialdehyde + NADP+ + phosphate | cytosol | 1.2.1.41 | 1182758.3.1620.peg | -
ornithine transacetylase | N(2)-acetyl-L-ornithine + L-glutamate <=> N-acetyl-L-glutamate(2-) + Ornithine | cytosol | 2.3.1.35 | 1182758.3.3735.peg | -
acetylglutamate kinase | N-acetyl-L-glutamate(2-) + ATP => N-acetyl-L-gamma-glutamyl phosphate(3-) + ADP | cytosol | 2.7.2.8 | YS1_RS0118455 | -
Adenosylmethionine Decarboxylase | S-Adenosyl-L-methionine + H+ => S-Adenosylmethioninamine + CO2 | cytosol | 4.1.1.50 | YS1_RS0116125 | -
allophanate hydrolase | Allophanate + H2O + 3 H+ => 2 CO2 + 2 Ammonium | cytosol | 3.5.1.54 | YS1_RS0106105 and YS1_RS0106110 | -
amidase | 4-Guanidinobutanamide + H2O => 4-Guanidinobutanoate + Ammonium | cytosol | 3.5.1.4 | YS1_RS0106525 or YS1_RS0108135 | -
amidase | H2O + 2-Phenylacetamide => Ammonium + phenylacetate | cytosol | 3.5.1.4 | YS1_RS0106525 or YS1_RS0108135 | -
amidase | Acetamide + H2O => Acetate + Ammonium | cytosol | 3.5.1.4 | YS1_RS0108135 or YS1_RS0106525 | -
amidase | Acrylamide + H2O => acrylate + Ammonium | cytosol | 3.5.1.4 | YS1_RS0108135 or YS1_RS0106525 | -
Arginine deiminase | L-arginine + H2O => L-citrulline + Ammonium | cytosol | 3.5.3.6 | YS1_RS0110620 | -
arginine decarboxylase | L-arginine + H+ => agmatinium(2+) + CO2 | cytosol | 4.1.1.19 | YS1_RS0111395 or YS1_RS0109715 | -
agmatinase | agmatinium(2+) + H2O => Putrescine + Urea | cytosol | 3.5.3.11 | YS1_RS0109665 | -
Putrescine Transaminase | 2-Oxoglutarate + Putrescine => 4-Aminobutanal + L-glutamate | cytosol | 2.6.1.29 | YS1_RS0110395 | -
Arginine succinyltransferase | L-arginine + Succinyl-CoA => CoA + H+ + N2-Succinyl-L-arginine | cytosol | 2.3.1.109 | YS1_RS0104020 | -
Succinylarginine dihydrolase | 2 H2O + 2 H+ + N2-Succinyl-L-arginine => CO2 + 2 Ammonium + N2-Succinyl-L-ornithine | cytosol | 2.6.1.69 | YS1_RS0104030 | -
Succinylornithine transaminase | 2-Oxoglutarate + N2-Succinyl-L-ornithine => L-glutamate + N2-Succinyl-L-glutamate 5-semialdehyde | cytosol | 2.6.1.81 | YS1_RS0104015 | -
Succinylglutamic semialdehyde dehydrogenase | H2O + NAD+ + N2-Succinyl-L-glutamate 5-semialdehyde => 2 H+ + NADH + N2-Succinyl-L-glutamate | cytosol | 1.2.1.71 | YS1_RS0104025 | -
Succinylglutamate desuccinylase | H2O + N2-Succinyl-L-glutamate => L-glutamate + Succinate | cytosol | 3.5.1.96 | YS1_RS0104035 | -
Carbamate kinase | ATP + CO2 + Ammonium <=> ADP + Carbamoyl phosphate + 2 H+ | cytosol | 2.7.2.2 | YS1_RS0110625 or YS1_RS0106985 | -
L-Erythro-4-Hydroxyglutamate:2-Oxoglutarate Aminotransferase | 2-Oxoglutarate + erythro-4-hydroxy-L-glutamate(1-) => 4-hydroxy-2-oxoglutarate(2-) + L-glutamate | cytosol | 2.6.1.1 | YS1_RS0101995 or YS1_RS0118545 | -
2-dehydro-3-deoxy-phosphogluconate aldolase | 4-hydroxy-2-oxoglutarate(2-) <=> glyoxylate + Pyruvate | cytosol | 4.1.2.14 | (YS1_RS0120215 or YS1_RS0110725 or YS1_RS0100850) and YS1_RS0100850 | -
methylthioadenosine nucleosidase | 5-Methylthioadenosine + H2O => 5-Methylthio-D-ribose + Adenine | cytosol | 3.2.2.16 | YS1_RS0115915 and YS1_RS0115915 | -
L-ProlineNADP+ 5-oxidoreductase | NADP+ + L-proline <=> 1-Pyrroline-5-carboxylate + 2 H+ + NADPH | cytosol | 1.5.1.2 | YS1_RS0107725 | -
L-ProlineNAD+ 5-Oxidoreductase | NAD+ + L-proline => 1-Pyrroline-5-carboxylate + 2 H+ + NADH | cytosol | 1.5.1.2, 1.5.99.8 | YS1_RS0107725 | -
Proline Dehydrogenase | FAD + L-proline => 1-Pyrroline-5-carboxylate + FADH2 + H+ | cytosol | 1.5.-.-, 1.5.99.8 | YS1_RS0101565 | -
Proline dehydrogenase (trans-4-Hydroxy-L-proline) | trans-4-hydroxy-L-proline + FAD <=> L-1-Pyrroline-3-hydroxy-5-carboxylate + FADH2 + H+ | cytosol | 1.5.99.8 | YS1_RS0101565 | -
Glutathionylspermidine amidase | Glutathionylspermidine + H2O => Reduced glutathione + Spermidine | cytosol | 3.5.1.78 | YS1_RS0109985 | -
Glutathionylspermidine synthetase | ATP + Reduced glutathione + Spermidine => ADP + Glutathionylspermidine + H+ + phosphate | cytosol | 6.3.1.8 | YS1_RS0109985 | -
Spermidine acetyltransferase | Acetyl-CoA + Spermidine => N(1)-acetylspermidinium(2+) + CoA + H+ | cytosol | 2.3.1.57 | YS1_RS0105030 | -
Spermidine acetyltransferase (N8) | Acetyl-CoA + Spermidine => CoA + H+ + N(8)-acetylspermidinium(2+) | cytosol | 2.3.1.57, 2.6.1.29 | YS1_RS0105030 | -